Lactobacillus rhamnosus strain Lr044 (Tjmoutinho/Lactobacillus): Drug metabolism - cytochrome P450
Organism: Lacticaseibacillus rhamnosus
3 reactions and 3 genes.
The model file names no subsystems; reactions are grouped by the subsystem or pathway that their identifiers have in BiGG, VMH, KEGG or MetaCyc, so a group may be only a fragment of its pathway.

reaction | equation | compartment | EC | gene rule | PMID
rxn11838_c: 4-hydroxy-5-phenyltetrahydro-1,3-oxazin-2-one:NAD+ oxidoreductase | NAD + 4-Hydroxy-5-phenyltetrahydro-1,3-oxazin-2-one <=> NADH + H+ + 5-Phenyl-1,3-oxazinane-2,4-dione | cytosol | 1.1.1.1 | 47715__SBML_DOTbSBML_DOT__peg_._1962 or 47715__SBML_DOTbSBML_DOT__peg_._2025 or 47715__SBML_DOTbSBML_DOT__peg_._2690 | -
rxn11809_c: alcophosphamide:NAD+ oxidoreductase | NADH + H+ + Aldophosphamide <=> NAD + Alcophosphamide | cytosol | 1.1.1.1 | 47715__SBML_DOTbSBML_DOT__peg_._1962 or 47715__SBML_DOTbSBML_DOT__peg_._2025 or 47715__SBML_DOTbSBML_DOT__peg_._2690 | -
rxn11834_c: 2-phenyl-1,3-propanediol monocarbamate:NAD+ oxidoreductase | NAD + 2-Phenyl-1,3-propanediol monocarbamate <=> NADH + H+ + 3-Carbamoyl-2-phenylpropionaldehyde | cytosol | 1.1.1.1 | 47715__SBML_DOTbSBML_DOT__peg_._1962 or 47715__SBML_DOTbSBML_DOT__peg_._2025 or 47715__SBML_DOTbSBML_DOT__peg_._2690 | -

Genes: 47715__SBML_DOTbSBML_DOT__peg_._1962, 47715__SBML_DOTbSBML_DOT__peg_._2025, 47715__SBML_DOTbSBML_DOT__peg_._2690